Valine, leucine and isoleucine degradation in Methanococcus maripaludis S2
Subsystem of 2014_05_05_model (marichards/methanococcus), a genome-scale metabolic model of Methanococcus maripaludis S2. It holds 3 reactions and 1 gene.
The model file names no subsystems; reactions are grouped by the subsystem or pathway that their identifiers have in BiGG, VMH, KEGG or MetaCyc, so a group may be only a fragment of its pathway.

reaction | equation | compartment | EC | gene rule | PMID
L-Leucine:2-oxoglutarate aminotransferase | 2-Oxoglutarate + L-Leucine ⇌ L-Glutamate + 4MOP | cytosol | 2.6.1.42, 2.6.1.6, 2.6.1.67 | fig|267377.1.peg.132 | -
L-Isoleucine:2-oxoglutarate aminotransferase | 2-Oxoglutarate + L-Isoleucine ⇌ L-Glutamate + 3MOP | cytosol | 2.6.1.42 | fig|267377.1.peg.132 | -
L-Valine:2-oxoglutarate aminotransferase | 2-Oxoglutarate + L-Valine ⇌ 3-Methyl-2-oxobutanoate + L-Glutamate | cytosol | 2.6.1.42, 2.6.1.6 | fig|267377.1.peg.132 | -